Cardiolipin Biosynthesis CL(18:2(9Z,12Z)/22:5(7Z,10Z,13Z,16Z,19Z)/22:6(4Z,7Z,10Z,13Z,16Z,19Z)/22:5(4Z,7Z,10Z,13Z,16Z)) (SMP0071949, PW072965)

Organism: Mus musculus
Category: Metabolic

Summary:
Cardiolipin (CL) is an important component of the inner mitochondrial membrane where it constitutes about 20% of the total lipid composition. It is essential for the optimal function of numerous enzymes that are involved in mitochondrial energy metabolism (Wikipedia). Cardiolipin biosynthesis occurs mainly in the mitochondria, but there also exists an alternative synthesis route for CDP-diacylglycerol that takes place in the endoplasmic reticulum. This second route may supplement this pathway. All membrane-localized enzymes are coloured dark green in the image. First, dihydroxyacetone phosphate (or glycerone phosphate) from glycolysis is used by the cytosolic enzyme glycerol-3-phosphate dehydrogenase [NAD(+)] to synthesize sn-glycerol 3-phosphate. Second, the mitochondrial outer membrane enzyme glycerol-3-phosphate acyltransferase esterifies an acyl-group to the sn-1 position of sn-glycerol 3-phosphate to form 1-acyl-sn-glycerol 3-phosphate (lysophosphatidic acid or LPA). Third, the enzyme 1-acyl-sn-glycerol-3-phosphate acyltransferase converts LPA into phosphatidic acid (PA or 1,2-diacyl-sn-glycerol 3-phosphate) by esterifying an acyl-group to the sn-2 position of the glycerol backbone. PA is then transferred to the inner mitochondrial membrane to continue cardiolipin synthesis. Fourth, magnesium-dependent phosphatidate cytidylyltransferase catalyzes the conversion of PA into CDP-diacylglycerol. Fifth, CDP-diacylglycerol--glycerol-3-phosphate 3-phosphatidyltransferase synthesizes phosphatidylglycerophosphate (PGP). Sixth, phosphatidylglycerophosphatase and protein-tyrosine phosphatase dephosphorylates PGP to form phosphatidylglycerol (PG). Last, cardiolipin synthase catalyzes the synthesis of cardiolipin by transferring a phosphatidyl group from a second CDP-diacylglycerol to PG. It requires a divalent metal cation cofactor.

Steps:
1. NADH + Dihydroxyacetone phosphate + Hydrogen Ion => NAD + Glycerol 3-phosphate; catalysed by Glycerol-3-phosphate dehydrogenase [NAD(+)], cytoplasmic (Gpd1)
2. Linoleoyl-CoA + Glycerol 3-phosphate => Coenzyme A + LPA(18:2(9Z,12Z)/0:0); catalysed by Glycerol-3-phosphate acyltransferase 1, mitochondrial (Gpam)
3. Clupanodonoyl-CoA + LPA(18:2(9Z,12Z)/0:0) => Coenzyme A + PA(18:2(9Z,12Z)/22:5(7Z,10Z,13Z,16Z,19Z)); catalysed by 1-acyl-sn-glycerol-3-phosphate acyltransferase epsilon (Agpat5)
4. Transport: PA(18:2(9Z,12Z)/22:5(7Z,10Z,13Z,16Z,19Z)) [Mitochondrial Outer Membrane] => PA(18:2(9Z,12Z)/22:5(7Z,10Z,13Z,16Z,19Z)) [Mitochondrial Inner Membrane]
5. PA(18:2(9Z,12Z)/22:5(7Z,10Z,13Z,16Z,19Z)) + Cytidine triphosphate => CDP-DG(18:2(9Z,12Z)/22:5(7Z,10Z,13Z,16Z,19Z)) + Pyrophosphate; catalysed by Phosphatidate cytidylyltransferase 2 (Cds2); EC 2.7.7.41
6. CDP-DG(18:2(9Z,12Z)/22:5(7Z,10Z,13Z,16Z,19Z)) + Glycerol 3-phosphate => Cytidine monophosphate + PGP(18:2(9Z,12Z)/22:5(7Z,10Z,13Z,16Z,19Z)); catalysed by CDP-diacylglycerol--glycerol-3-phosphate 3-phosphatidyltransferase, mitochondrial (Pgs1); EC 2.7.8.5
7. Water + PGP(18:2(9Z,12Z)/22:5(7Z,10Z,13Z,16Z,19Z)) => PG(18:2(9Z,12Z)/22:5(7Z,10Z,13Z,16Z,19Z)) + Phosphate; catalysed by Phosphatidylglycerophosphatase and protein-tyrosine phosphatase 1 (Ptpmt1)
8. PG(18:2(9Z,12Z)/22:5(7Z,10Z,13Z,16Z,19Z)) + CDP-DG(22:6(4Z,7Z,10Z,13Z,16Z,19Z)/22:5(4Z,7Z,10Z,13Z,16Z)) => Cytidine monophosphate + CL(18:2(9Z,12Z)/22:5(7Z,10Z,13Z,16Z,19Z)/22:6(4Z,7Z,10Z,13Z,16Z,19Z)/22:5(4Z,7Z,10Z,13Z,16Z)); catalysed by Cardiolipin synthase (CMP-forming) (Crls1)

Linked pathways:
Glycolysis via Dihydroxyacetone phosphate

Proteins:
Glycerol-3-phosphate acyltransferase 1, mitochondrial (Gpam, Q61586); Phosphatidylglycerophosphatase and protein-tyrosine phosphatase 1 (Ptpmt1, Q66GT5); CDP-diacylglycerol--glycerol-3-phosphate 3-phosphatidyltransferase, mitochondrial (Pgs1, Q8BHF7); Phosphatidate cytidylyltransferase 2 (Cds2, Q99L43); 1-acyl-sn-glycerol-3-phosphate acyltransferase epsilon (Agpat5, Q9D1E8); Cardiolipin synthase (CMP-forming) (Crls1, Q80ZM8); Glycerol-3-phosphate dehydrogenase [NAD(+)], cytoplasmic (Gpd1, P13707)

Metabolites:
CDP-DG(18:2(9Z,12Z)/22:5(7Z,10Z,13Z,16Z,19Z)); CDP-DG(22:6(4Z,7Z,10Z,13Z,16Z,19Z)/22:5(4Z,7Z,10Z,13Z,16Z)); CL(18:2(9Z,12Z)/22:5(7Z,10Z,13Z,16Z,19Z)/22:6(4Z,7Z,10Z,13Z,16Z,19Z)/22:5(4Z,7Z,10Z,13Z,16Z)); Clupanodonoyl-CoA; Coenzyme A; Cytidine monophosphate; Cytidine triphosphate; Dihydroxyacetone phosphate; Glycerol 3-phosphate; Hydrogen Ion; LPA(18:2(9Z,12Z)/0:0); Linoleoyl-CoA; NAD; NADH; PA(18:2(9Z,12Z)/22:5(7Z,10Z,13Z,16Z,19Z)); PG(18:2(9Z,12Z)/22:5(7Z,10Z,13Z,16Z,19Z)); PGP(18:2(9Z,12Z)/22:5(7Z,10Z,13Z,16Z,19Z)); Phosphate; Pyrophosphate; Water